Cardiolipin Biosynthesis CL(13:0/14:0/a-17:0/21:0) (SMP0666387)

Organism: Rattus norvegicus
Category: Metabolite Pathway / Metabolic
Propagated by homology from SMP0225699

Description
Cardiolipin (CL) is an important component of the inner mitochondrial membrane where it constitutes about 20% of the total lipid composition. It is essential for the optimal function of numerous enzymes that are involved in mitochondrial energy metabolism (Wikipedia). Cardiolipin biosynthesis occurs mainly in the mitochondria, but there also exists an alternative synthesis route for CDP-diacylglycerol that takes place in the endoplasmic reticulum. This second route may supplement this pathway. All membrane-localized enzymes are coloured dark green in the image. First, dihydroxyacetone phosphate (or glycerone phosphate) from glycolysis is used by the cytosolic enzyme glycerol-3-phosphate dehydrogenase [NAD(+)] to synthesize sn-glycerol 3-phosphate. Second, the mitochondrial outer membrane enzyme glycerol-3-phosphate acyltransferase esterifies an acyl-group to the sn-1 position of sn-glycerol 3-phosphate to form 1-acyl-sn-glycerol 3-phosphate (lysophosphatidic acid or LPA). Third, the enzyme 1-acyl-sn-glycerol-3-phosphate acyltransferase converts LPA into phosphatidic acid (PA or 1,2-diacyl-sn-glycerol 3-phosphate) by esterifying an acyl-group to the sn-2 position of the glycerol backbone. PA is then transferred to the inner mitochondrial membrane to continue cardiolipin synthesis. Fourth, magnesium-dependent phosphatidate cytidylyltransferase catalyzes the conversion of PA into CDP-diacylglycerol. Fifth, CDP-diacylglycerol--glycerol-3-phosphate 3-phosphatidyltransferase synthesizes phosphatidylglycerophosphate (PGP). Sixth, phosphatidylglycerophosphatase and protein-tyrosine phosphatase dephosphorylates PGP to form phosphatidylglycerol (PG). Last, cardiolipin synthase catalyzes the synthesis of cardiolipin by transferring a phosphatidyl group from a second CDP-diacylglycerol to PG. It requires a divalent metal cation cofactor.

References
PMID 15057822, PMID 22673903, PMID 15489334, PMID 15632090